Path2Models BMID000000141699: Pentose and glucuronate interconversions
Organism: Nocardia farcinica (strain IFM 10152)
6 reactions and 12 genes.
The model assigns no subsystems; reactions are grouped by the KEGG pathway of their KEGG reaction, so a group may be only a fragment of its pathway. Arrows are two-way because the pipeline did not curate directions.

- D-xylulose 5-phosphate(2-) ⇌ D-ribulose 5-phosphate(2-) in the intracellular. D-Ribulose-5-phosphate 3-epimerase (EC 5.1.3.1), encoded by rpe.
- L-lyxopyranose ⇌ L-Xylulose in the intracellular. L-lyxose aldose-ketose-isomerase (EC 5.3.1.-), encoded by rhaI.
- ATP + L-Xylulose ⇌ ADP + L-Xylulose 1-phosphate in the intracellular. ATP:L-xylulose 1-phosphotransferase (EC 2.7.1.5), encoded by NFA_RS16445.
- H(+) + diphosphate(3-) + UDP-D-glucose(2-) ⇌ H(+) + UTP (3-) + alpha-D-glucose 1-phosphate(2-) in the intracellular. UTP:alpha-D-glucose-1-phosphate uridylyltransferase (EC 2.7.7.9), encoded by NFA_RS08955 or NFA_RS24565.
- H2O + UDP-D-glucose(2-) + 2 NAD(+) ⇌ 3 H(+) + 2 NADH(2-) + UDP-alpha-D-glucuronate(3-) in the intracellular. UDP-glucose:NAD+ 6-oxidoreductase (EC 1.1.1.22), encoded by NFA_RS26920.
- H2O + NADP(+) + 2,5-dioxopentanoate ⇌ 2 H(+) + 2-oxoglutarate + NADPH in the intracellular. 2,5-dioxopentanoate:NADP+ 5-oxidoreductase (EC 1.2.1.-, 1.2.1.26, 1.2.1.3), encoded by NFA_RS06105 or NFA_RS06185 or adh or NFA_RS23125 or NFA_RS27190 or amaB.

Genes: rpe, rhaI, NFA_RS08955, NFA_RS24565, NFA_RS26920, NFA_RS16445, NFA_RS06105, NFA_RS06185, adh, NFA_RS23125, NFA_RS27190, amaB